One subsystem of Stanieria-Cyanosphaera (paromita98/RECONSTRUCTION-OF-GENOME-SCALE-METABOLIC-MODEL), a genome-scale metabolic model of Stanieria cyanosphaera: 4 reactions and 1 gene.

- NAD + L-Malate => CO2 + Pyruvate + NADH in the cytosol. (S)-malate:NAD+ oxidoreductase (decarboxylating) (EC 1.1.1.38), encoded by NC_019748_1_4452260_4453498.
- H+ + Oxaloacetate => CO2 + Pyruvate in the cytosol. oxaloacetate carboxy-lyase (pyruvate-forming) (EC 1.1.1.38), encoded by NC_019748_1_4452260_4453498.
- H2O + NADP + Acetaldehyde => 2 H+ + NADPH + Acetate in the cytosol. Acetaldehyde:NADP+ oxidoreductase (EC 1.2.1.5), no gene assigned.
- H2O + NADP + 6-Oxohexanoate <=> 2 H+ + NADPH + Adipate in the cytosol. 6-Oxohexanoate:NADP oxidoreductase (EC 1.2.1.63), no gene assigned.

Subsystem: L-carnitine degradation III